Exchange and demand reactions in Adlercreutzia mucosicola
Subsystem of 580026.0 (lanl/friendlyNets), a genome-scale metabolic model of Adlercreutzia mucosicola. It holds 74 reactions.

Boundary reactions, extracellular space, both ways: H+; Pb; PPi; Putrescine; Salicin; L-Proline; Na+; Cd2+; GLUM; D-Fructose; L-Glutamate; Cu2+; D-Mannitol; NH3; L-Arginine; Ornithine; Ni2+; Maltose; K+; Phosphate; Sucrose; Dulcose; PAN; Ferrichrome; L-Aspartate; N-Acetyl-D-glucosamine; L-Alanine; Ursin; Allantoin; Riboflavin; Sorbitol; Heme; D-Alanine; Cytosine; Glycine; D-Mannose; Thiamin; Fe2+; Formate; Mn2+; Co2+; Cl-; Hg2+; D-Glucose; TRHL; Mg; Sulfate; BIOT; Choline; Uracil; L-Lysine; H2O; fe3; O2; CO2.
Boundary reactions, cytosol, leaves the system: Biomass; glycogen(n-1); S-Adenosyl-4-methylthio-2-oxobutanoate.
Boundary reactions, extracellular space, enters the system: NADP; Ciliatine; Folate; hexadecenoate; Nicotinamide ribonucleotide; L-Tryptophan; Gly-Met; GSH; Zn2+; Ca2+; 8-Amino-7-oxononanoate; Dephospho-CoA; Glycogen; S-Adenosyl-L-methionine; 1,2-Diacyl-sn-glycerol dioctadecanoyl.
Boundary reactions, extracellular space, leaves the system: 7-8-Diaminononanoate.